Coproplasma_stercoravium_corn_gapFilled_adapted (ParkinsonLab/Chicken_microbiome): pyruvate fermentation to butanol I
Organism: an organism or community that the file does not name
6 reactions and 3 genes.

reaction | equation | compartment | EC | gene rule | PMID
rxn00536_c0: Ethanol:NADP+ oxidoreductase | NADP + Ethanol <=> H+ + NADPH + Acetaldehyde | cytosol | 1.1.1.2 | k141_213_789_3362 or k141_522_1404_193 | -
rxn00765_c0: Glycerol:NADP+ oxidoreductase | NADP + Glycerol <=> H+ + NADPH + D-Glyceraldehyde | cytosol | 1.1.1.2 | k141_213_789_3362 or k141_522_1404_193 | -
rxn00869_c0: butanal:NAD+ oxidoreductase (CoA-acylating) | NAD + CoA + Butanal <=> H+ + NADH + Butyryl-CoA | cytosol | 1.2.1.57 | k141_213_795_3353 | -
rxn00870_c0: butanal:NADP+ oxidoreductase (CoA-acylating) | NADP + CoA + Butanal <=> H+ + NADPH + Butyryl-CoA | cytosol | 1.2.1.57 | k141_213_795_3353 | -
rxn01939_c0: indole-3-ethanol:NADP+ oxidoreductase | NADP + Tryptophol <=> H+ + NADPH + Indoleacetaldehyde | cytosol | 1.1.1.2 | k141_213_789_3362 or k141_522_1404_193 | -
rxn03546_c0: 6-Hydroxyhexanoate:NADP+ oxidoreductase | NADP + 6-Hydroxyhexanoate <=> H+ + NADPH + 6-Oxohexanoate | cytosol | 1.1.1.2 | k141_213_789_3362 or k141_522_1404_193 | -

Genes: k141_213_789_3362, k141_522_1404_193, k141_213_795_3353